Cardiolipin Biosynthesis CL(18:1(9Z)/20:3(11Z,14Z,17Z)/20:2(11Z,14Z)/16:1(9Z)) (SMP0215439)

Organism: Homo sapiens
Category: Metabolite Pathway / Metabolic

Summary:
Cardiolipin (CL) is an important component of the inner mitochondrial membrane where it constitutes about 20% of the total lipid composition. It is essential for the optimal function of numerous enzymes that are involved in mitochondrial energy metabolism (Wikipedia). Cardiolipin biosynthesis occurs mainly in the mitochondria, but there also exists an alternative synthesis route for CDP-diacylglycerol that takes place in the endoplasmic reticulum. This second route may supplement this pathway. All membrane-localized enzymes are coloured dark green in the image. First, dihydroxyacetone phosphate (or glycerone phosphate) from glycolysis is used by the cytosolic enzyme glycerol-3-phosphate dehydrogenase [NAD(+)] to synthesize sn-glycerol 3-phosphate. Second, the mitochondrial outer membrane enzyme glycerol-3-phosphate acyltransferase esterifies an acyl-group to the sn-1 position of sn-glycerol 3-phosphate to form 1-acyl-sn-glycerol 3-phosphate (lysophosphatidic acid or LPA). Third, the enzyme 1-acyl-sn-glycerol-3-phosphate acyltransferase converts LPA into phosphatidic acid (PA or 1,2-diacyl-sn-glycerol 3-phosphate) by esterifying an acyl-group to the sn-2 position of the glycerol backbone. PA is then transferred to the inner mitochondrial membrane to continue cardiolipin synthesis. Fourth, magnesium-dependent phosphatidate cytidylyltransferase catalyzes the conversion of PA into CDP-diacylglycerol. Fifth, CDP-diacylglycerol--glycerol-3-phosphate 3-phosphatidyltransferase synthesizes phosphatidylglycerophosphate (PGP). Sixth, phosphatidylglycerophosphatase and protein-tyrosine phosphatase dephosphorylates PGP to form phosphatidylglycerol (PG). Last, cardiolipin synthase catalyzes the synthesis of cardiolipin by transferring a phosphatidyl group from a second CDP-diacylglycerol to PG. It requires a divalent metal cation cofactor.

Reactions among these elements:
1. Dihydroxyacetone phosphate + NADH => Glycerol 3-phosphate + NAD; catalysed by Glycerol-3-phosphate dehydrogenase [NAD(+)], cytoplasmic (GPD1)
2. Oleoyl-CoA + Glycerol 3-phosphate => Coenzyme A + LysoPA(18:1(9Z)/0:0); catalysed by Glycerol-3-phosphate acyltransferase (GPAM), glycerol-3-phosphate acyltransferase

Proteins:
Glycerol-3-phosphate dehydrogenase [NAD(+)], cytoplasmic (GPD1, P21695); 1-Acyl-sn-glycerol-3-phosphate acyltransferase epsilon (AGPAT5, Q9NUQ2); Phosphatidate cytidylyltransferase 2 (CDS2, O95674); CDP-diacylglycerol--glycerol-3-phosphate 3-phosphatidyltransferase, mitochondrial (PGS1, Q32NB8); Phosphatidylglycerophosphatase and protein-tyrosine phosphatase 1 (PTPMT1, Q8WUK0); Cardiolipin synthase (CRLS1, Q9UJA2); Glycerol-3-phosphate acyltransferase

Genes in the diagram:
GPAM

Metabolites:
Coenzyme A; Cytidine monophosphate; Cytidine triphosphate; Dihydroxyacetone phosphate; Eicosatrienoyl-CoA; Glycerol 3-phosphate; Hydrogen Ion; LysoPA(18:1(9Z)/0:0); NAD; NADH; Oleoyl-CoA; PG(16:0/16:0); Phosphate; Pyrophosphate; Water

References:
PMID 16678169, PMID 21173190, PMID 22409430, PMID 18238778, PMID 16460752, PMID 24549054, PMID 7772607, PMID 14702039, PMID 17974005